Carotenoid biosynthesis in Mycolicibacterium wolinskyi
Subsystem of 59750.5 (emmamglass/ProbioticsAndWomensHealth), a genome-scale metabolic model of Mycolicibacterium wolinskyi. It holds 8 reactions and 7 genes.
The model file names no subsystems; reactions are grouped by the subsystem or pathway that their identifiers have in BiGG, VMH, KEGG or MetaCyc, so a group may be only a fragment of its pathway.
Gene identifiers with a prefix, such as frn:F1C15_11860, appear to be sequence matches in KEGG and can belong to other species.

1. Zeaxanthin Glucosyltransferase (rxn37127_c), EC 2.4.1.276
   Zeaxanthin + 2 UDP-glucose ⇌ 2 UDP + Zeaxanthin diglucoside  (cytosol)
   Genes: frn:F1C15_11860 or mym:A176_006422

2. Prephytoene-Diphosphate Synthase (rxn27520_c), EC 2.5.1.32, 2.5.1.99
   2 Geranylgeranyl diphosphate → PPi + H+ + Prephytoene diphosphate  (cytosol)
   Genes: mgro:FZ046_15710 or noo:FE634_21990

3. Prephytoene-Diphosphate Synthase (rxn28890_c), EC 2.5.1.32
   Prephytoene diphosphate ⇌ 15-cis-Phytoene + PPi + H+  (cytosol)
   Genes: mgro:FZ046_15710 or noo:FE634_21990

4. PSase (rxn28382_c), EC 2.5.1.32
   Prephytoene diphosphate ⇌ Phytoene + PPi + H+  (cytosol)
   Genes: mgro:FZ046_15710 or noo:FE634_21990

5. rxn07647 (rxn07647_c)
   beta-Carotene → beta-Isorenieratene + 4 H+  (cytosol)
   Genes: mgro:FZ046_15700 or hoh:Hoch_2162

6. rxn07648 (rxn07648_c)
   beta-Isorenieratene → 4 H+ + Isorenieratene  (cytosol)
   Genes: mgro:FZ046_15700 or hoh:Hoch_2162

7. Lycopene Beta-Cyclase (rxn26505_c), EC 5.5.1.19
   Lycopene → gamma-Carotene  (cytosol)
   Genes: rain:Rai3103_07455

8. rxn07372 (rxn07372_c)
   gamma-Carotene → Chlorobactene + 4 H+  (cytosol)
   Genes: mgro:FZ046_15700 or hoh:Hoch_2162